SRR9219925.asm1 (Gibbons-Lab/2021_microbiome_course_data): Phenylalanine, tyrosine and tryptophan biosynthesis
Organism: an organism or community that the file does not name
5 reactions and 6 genes.
The model file names no subsystems; reactions are grouped by the subsystem or pathway that their identifiers have in BiGG, VMH, KEGG or MetaCyc, so a group may be only a fragment of its pathway.

reaction | equation | compartment | EC | gene rule | PMID
Anthranilate synthase 2 | Chorismate + Ammonium → Anthranilate + H2O + H+ + Pyruvate | cytosol | 4.1.3.27 | k141_111_4 or k141_111_5 or (k141_111_4 and k141_111_5) | -
ARNO | L-Arogenate + NAD+ → CO2 + H+ + NADH + L-Tyrosine | cytosol | - | k141_353_22 | -
L-Arogenate hydro-lyase | L-Arogenate → CO2 + H2O + L-Phenylalanine | cytosol | 4.2.1.51, 4.2.1.91 | k141_866_4 | -
Quinate dehydrogenase  NADP | NADP+ + Quinate ⇌ 3-Dehydroquinate + H+ + NADPH | cytosol | - | k141_308_24 | -
SKDH_1 | 3-Dehydroshikimate + H+ + NADH → NAD+ + Shikimate | cytosol | - | k141_679_5 | -